ecModel_batch (SysBioChalmers/EnzymeConstrained_humanModels): Butanoate metabolism
Organism: Homo sapiens
26 reactions and 15 genes.

reaction | equation | compartment | EC | gene rule | PMID
(No1) | acetoacetate [cytosol] + ATP [cytosol] + CoA [cytosol] + 6.3371e-05 prot_Q86V21 [extracellular] => acetoacetyl-CoA [cytosol] + AMP [cytosol] + PPi [cytosol] | several | - | AACS | -
(No1) | acetoacetyl-CoA [cytosol] + CoA [cytosol] + 9.4162e-06 prot_Q9BWD1 [extracellular] => 2 acetyl-CoA [cytosol] | several | - | ACAT2 | -
(reversible) (No1) | 2 acetyl-CoA [cytosol] + 3.0864e-07 prot_Q9BWD1 [extracellular] => acetoacetyl-CoA [cytosol] + CoA [cytosol] | several | - | ACAT2 | -
(arm) | butyryl-CoA + FAD => pmet_HMR_3163 | mitochondria | - | ACAD10 or ACADM or ACADS or ACAD8 or ACAD9 or ACADSB or ACAD11 | -
(No1) | 2.8637e-08 prot_Q6JQN1 [extracellular] + pmet_HMR_3163 [mitochondria] => crotonyl-CoA [mitochondria] + FADH2 [mitochondria] | several | - | ACAD10 | -
(reversible) | crotonyl-CoA + H2O => (R)-3-hydroxybutanoyl-CoA | mitochondria | 4.2.1.55 | ECHDC2 | -
HMR_7709 | (R)-3-hydroxybutanoyl-CoA => crotonyl-CoA + H2O | mitochondria | 4.2.1.55 | ECHDC2 | -
(No2) | 1.4468e-05 prot_P11310 [extracellular] + pmet_HMR_3163 [mitochondria] => crotonyl-CoA [mitochondria] + FADH2 [mitochondria] | several | - | ACADM | -
(No3) | 1.3355e-05 prot_P16219 [extracellular] + pmet_HMR_3163 [mitochondria] => crotonyl-CoA [mitochondria] + FADH2 [mitochondria] | several | - | ACADS | -
(No4) | 2.8637e-08 prot_Q9UKU7 [extracellular] + pmet_HMR_3163 [mitochondria] => crotonyl-CoA [mitochondria] + FADH2 [mitochondria] | several | - | ACAD8 | -
(No5) | 2.8637e-08 prot_Q9H845 [extracellular] + pmet_HMR_3163 [mitochondria] => crotonyl-CoA [mitochondria] + FADH2 [mitochondria] | several | - | ACAD9 | -
(No6) | 1.3355e-05 prot_P45954 [extracellular] + pmet_HMR_3163 [mitochondria] => crotonyl-CoA [mitochondria] + FADH2 [mitochondria] | several | - | ACADSB | -
(No7) | 2.8637e-08 prot_Q709F0 [extracellular] + pmet_HMR_3163 [mitochondria] => crotonyl-CoA [mitochondria] + FADH2 [mitochondria] | several | - | ACAD11 | -
(No1) | acetoacetyl-CoA [peroxisome] + acetyl-CoA [peroxisome] + H2O [peroxisome] + 0.0066613 prot_Q01581 [extracellular] => CoA [peroxisome] + H+ [peroxisome] + HMG-CoA [peroxisome] | several | - | HMGCS1 | -
(arm) | (R)-3-hydroxybutanoate + NAD+ => pmet_HMR_4461 | mitochondria | - | BDH1 or BDH2 | -
(No1) | pmet_HMR_4461 [mitochondria] + 2.01e-07 prot_Q02338 [extracellular] => acetoacetate [mitochondria] + H+ [mitochondria] + NADH [mitochondria] | several | - | BDH1 | -
(reversible) (arm) | acetoacetate + H+ + NADH => pmet_HMR_4461_REV | mitochondria | - | BDH1 or BDH2 | -
(reversible) (No1) | 3.7538e-07 prot_Q02338 [extracellular] + pmet_HMR_4461_REV [mitochondria] => (R)-3-hydroxybutanoate [mitochondria] + NAD+ [mitochondria] | several | - | BDH1 | -
(reversible) (No2) | 3.7538e-07 prot_Q9BUT1 [extracellular] + pmet_HMR_4461_REV [mitochondria] => (R)-3-hydroxybutanoate [mitochondria] + NAD+ [mitochondria] | several | - | BDH2 | -
(No2) | 2.01e-07 prot_Q9BUT1 [extracellular] + pmet_HMR_4461 [mitochondria] => acetoacetate [mitochondria] + H+ [mitochondria] + NADH [mitochondria] | several | - | BDH2 | -
(arm) | 2-hydroxybutyrate + NAD+ => pmet_HMR_5351 | cytosol | - | LDHB or UEVLD | -
(No1) | 4.6296e-06 prot_P07195 [extracellular] + pmet_HMR_5351 [cytosol] => 2-oxobutyrate [cytosol] + H+ [cytosol] + NADH [cytosol] | several | - | LDHB | -
(reversible) (arm) | 2-oxobutyrate + H+ + NADH => pmet_HMR_5351_REV | cytosol | - | LDHB or UEVLD | -
(reversible) (No1) | 1.0415e-06 prot_P07195 [extracellular] + pmet_HMR_5351_REV [cytosol] => 2-hydroxybutyrate [cytosol] + NAD+ [cytosol] | several | - | LDHB | -
(reversible) (No2) | 1.0415e-06 prot_Q8IX04 [extracellular] + pmet_HMR_5351_REV [cytosol] => 2-hydroxybutyrate [cytosol] + NAD+ [cytosol] | several | - | UEVLD | -
(No2) | 4.6296e-06 prot_Q8IX04 [extracellular] + pmet_HMR_5351 [cytosol] => 2-oxobutyrate [cytosol] + H+ [cytosol] + NADH [cytosol] | several | - | UEVLD | -

Genes: ECHDC2, ACAT2, AACS, ACAD10, ACADM, ACADS, ACAD8, ACAD9, ACADSB, ACAD11, BDH1, BDH2, HMGCS1, LDHB, UEVLD